One carbon pool by folate - Bacillus sp. KH172YL63
KEGG pathway back00670
Organism: Bacillus sp. KH172YL63 (Prokaryotes > Bacteria > Bacilli > Bacillus)
Genes are placed on KEGG's reference pathway by orthology. The organism may not use every step.
Only part of this genome's gene assignments is listed here.
Class: Metabolism > Metabolism of cofactors and vitamins

[Reactions]
L-Methionine => S-Adenosyl-L-methionine. Orthophosphate + Diphosphate + S-Adenosyl-L-methionine <=> ATP + L-Methionine + H2O (R00177, EC 2.5.1.6). Catalysed by S-adenosylmethionine synthetase: metK (KH172YL63_34830).
Tetrahydrofolate <=> 5,10-Methylenetetrahydrofolate. [Protein]-S8-aminomethyldihydrolipoyllysine + Tetrahydrofolate <=> Dihydrolipoylprotein + 5,10-Methylenetetrahydrofolate + Ammonia (R04125, EC 2.1.2.10). Catalysed by glycine cleavage system T protein (aminomethyltransferase): gcvT (KH172YL63_28430).
5,10-Methenyltetrahydrofolate => Folinic acid. Folinic acid <=> 5,10-Methenyltetrahydrofolate + H2O (R02300, EC 2.1.2.10). Catalysed by glycine cleavage system T protein (aminomethyltransferase): gcvT.

[Other genes on the map]
pdhD (KH172YL63_13240): dihydrolipoyl dehydrogenase [K00382; EC 1.8.1.4]
bfmbC (KH172YL63_28000): dihydrolipoyl dehydrogenase [K00382; EC 1.8.1.4]
gcvH (KH172YL63_36400): glycine cleavage system H protein [K02437]
